AGORA 1.03 Lactobacillus antri DSM 16041: Terpenoid backbone biosynthesis
Organism: Lactobacillus antri DSM 16041
5 reactions and 3 genes.

- 4-(cytidine 5-diphospho)-2-C-methyl-D-erythritol + ATP -> 2-phospho-4-(cytidine 5-diphospho)-2-C-methyl-D-erythritol + ADP + H+ in the cytosol. 4-(cytidine 5-diphospho)-2-C-methyl-D-erythritol kinase (EC 2.7.1.148), encoded by 525309.3.peg.1961.
- Glyceraldehyde 3-phosphate + H+ + pyruvate -> CO2 + 1-deoxy-D-xylulose 5-phosphate in the cytosol. 1-deoxy-D-xylulose 5-phosphate synthase (EC 2.2.1.7), encoded by 525309.3.peg.681.
- 2-trans,6-trans,10-trans-geranylgeranyl diphosphate(3-) + Isopentenyl diphosphate -> all-trans-Pentaprenyl diphosphate + Diphosphate in the cytosol. geranylgeranyltranstransferase (EC 2.5.1.81), encoded by 525309.3.peg.1009.
- Isopentenyl diphosphate + all-trans-Pentaprenyl diphosphate -> all-trans-Hexaprenyl diphosphate + Diphosphate in the cytosol. trans-pentaprenyltranstransferase (EC 2.5.1.-), encoded by 525309.3.peg.1009.
- all-trans-Hexaprenyl diphosphate + Isopentenyl diphosphate -> all-trans-Heptaprenyl diphosphate + Diphosphate in the cytosol. trans-hexaprenyltranstransferase (EC 2.5.1.-), encoded by 525309.3.peg.1009.